Transport in an organism or community that the file does not name
Subsystem of Vibrio_SEED_model (ashi198/FBA_analysis), a genome-scale metabolic model of an organism or community that the file does not name. It holds 120 reactions and 126 genes.
The model file names no subsystems; reactions are grouped by the subsystem or pathway that their identifiers have in BiGG, VMH, KEGG or MetaCyc, so a group may be only a fragment of its pathway.

reaction | equation | compartment | EC | gene rule | PMID
rxn05318_c0: ADNt2r | H+ [extracellular_0] + Adenosine [extracellular_0] ⇌ H+ [cytosol_0] + Adenosine [cytosol_0] | several | - | fig|6666666.1014822.peg.2223 | -
rxn05561_c0: Transport of dicarboxylates extracellular | H+ [extracellular_0] + Fumarate [extracellular_0] ⇌ H+ [cytosol_0] + Fumarate [cytosol_0] | several | 2.A.56.-.- | (fig|6666666.1014822.peg.5103 or fig|6666666.1014822.peg.4046 or fig|6666666.1014822.peg.3502 or fig|6666666.1014822.peg.4375 or fig|6666666.1014822.peg.3990) or fig|6666666.1014822.peg.3643 | -
rxn05667_c0: Urea transport via facilitate diffusion | Urea [extracellular_0] ⇌ Urea [cytosol_0] | several | - | fig|6666666.1014822.peg.4895 | -
rxn10118_c0: hydrogenase (ubiquinone-8: 2 protons) | 2 H+ [cytosol_0] + H2 [cytosol_0] + Ubiquinone-8 [cytosol_0] → 2 H+ [extracellular_0] + Ubiquinol-8 [cytosol_0] | several | 1.18.99.1 | unknown genes and (fig|6666666.1014822.peg.2747 or fig|6666666.1014822.peg.485 or fig|6666666.1014822.peg.1292) and unknown genes | -
rxn05654_c0: Transport of succinate extracellular | Succinate [extracellular_0] + H+ [extracellular_0] ⇌ Succinate [cytosol_0] + H+ [cytosol_0] | several | 2.A.56.-.- | (fig|6666666.1014822.peg.5103 or fig|6666666.1014822.peg.4046 or fig|6666666.1014822.peg.3990 or fig|6666666.1014822.peg.3502 or fig|6666666.1014822.peg.4375) or fig|6666666.1014822.peg.3643 | -
rxn05614_c0: L-methionine R-oxide transport via ABC system | H2O [cytosol_0] + ATP [cytosol_0] + L-methionine R-oxide [extracellular_0] → ADP [cytosol_0] + Phosphate [cytosol_0] + H+ [cytosol_0] + L-methionine R-oxide [cytosol_0] | several | - | fig|6666666.1014822.peg.2326 and (fig|6666666.1014822.peg.2325 or fig|6666666.1014822.peg.378) and unknown gene | -
rxn10344_c0: Lead (Pb+2) ABC transporter | H2O [cytosol_0] + ATP [cytosol_0] + Pb [cytosol_0] → ADP [cytosol_0] + Phosphate [cytosol_0] + H+ [cytosol_0] + Pb [extracellular_0] | several | - | fig|6666666.1014822.peg.4529 or fig|6666666.1014822.peg.4258 | -
rxn05542_c0: oligopeptide transporting ATPase | H2O [cytosol_0] + ATP [cytosol_0] + L-alanylglycine [extracellular_0] → ADP [cytosol_0] + Phosphate [cytosol_0] + H+ [cytosol_0] + L-alanylglycine [cytosol_0] | several | 3.6.3.23, 3.A.1.5.- | fig|6666666.1014822.peg.4407 | -
rxn09685_c0: deoxyuridine transport in via proton symport | H+ [extracellular_0] + Deoxyuridine [extracellular_0] ⇌ H+ [cytosol_0] + Deoxyuridine [cytosol_0] | several | - | fig|6666666.1014822.peg.2223 | -
rxn05545_c0: Dipeptide transport via ABC system (ala-thr) | H2O [cytosol_0] + ATP [cytosol_0] + ala-L-Thr-L [extracellular_0] → ADP [cytosol_0] + Phosphate [cytosol_0] + H+ [cytosol_0] + ala-L-Thr-L [cytosol_0] | several | 3.A.1.5.- | fig|6666666.1014822.peg.4407 | -
rxn11268_c0: phosphate ABC transporter permease protein | PPi [cytosol_0] + H+ [cytosol_0] → PPi [extracellular_0] + H+ [extracellular_0] | several | - | fig|6666666.1014822.peg.1599 | -
rxn05541_c0: Dipeptide transport via ABC system (ala-glu) | H2O [cytosol_0] + ATP [cytosol_0] + ala-L-glu-L [extracellular_0] → ADP [cytosol_0] + Phosphate [cytosol_0] + H+ [cytosol_0] + ala-L-glu-L [cytosol_0] | several | 3.A.1.5.- | fig|6666666.1014822.peg.4407 | -
rxn05647_c0: salicin transport via PEP:Pyr PTS | Phosphoenolpyruvate [cytosol_0] + Salicin [extracellular_0] ⇌ Pyruvate [cytosol_0] + Salicin-6P [cytosol_0] | several | - | fig|6666666.1014822.peg.4029 and unknown genes and fig|6666666.1014822.peg.2413 and fig|6666666.1014822.peg.4029 | -
rxn05569_c0: D-glucosamine transport via PEP:Pyr PTS | Phosphoenolpyruvate [cytosol_0] + GLUM [extracellular_0] ⇌ Pyruvate [cytosol_0] + D-Glucosamine phosphate [cytosol_0] | several | - | fig|6666666.1014822.peg.2413 and unknown gene | -
rxn05560_c0: D-fructose transport via PEP:Pyr PTS | Phosphoenolpyruvate [cytosol_0] + D-Fructose [extracellular_0] ⇌ Pyruvate [cytosol_0] + D-fructose-1-phosphate [cytosol_0] | several | - | unknown gene and (fig|6666666.1014822.peg.3611 or fig|6666666.1014822.peg.5049 or fig|6666666.1014822.peg.3604) and (fig|6666666.1014822.peg.3604 or fig|6666666.1014822.peg.5049 or fig|6666666.1014822.peg.3611) and fig|6666666.1014822.peg.2413 and (fig|6666666.1014822.peg.5051 or fig|6666666.1014822.peg.3604) | -
rxn05617_c0: mannitol transport via PEP:Pyr PTS | Phosphoenolpyruvate [cytosol_0] + D-Mannitol [extracellular_0] ⇌ Pyruvate [cytosol_0] + D-mannitol-1-phosphate [cytosol_0] | several | - | unknown gene and fig|6666666.1014822.peg.3798 and fig|6666666.1014822.peg.2413 and fig|6666666.1014822.peg.3798 and fig|6666666.1014822.peg.3798 | -
rxn05607_c0: maltose transport via PEP:Pyr PTS | Phosphoenolpyruvate [cytosol_0] + Maltose [extracellular_0] ⇌ Pyruvate [cytosol_0] + maltose-6-phosphate [cytosol_0] | several | - | (fig|6666666.1014822.peg.703 or fig|6666666.1014822.peg.2324) or (unknown gene and fig|6666666.1014822.peg.2413 and unknown genes | -
rxn05655_c0: sucrose transport via PEP:Pyr PTS | Phosphoenolpyruvate [cytosol_0] + Sucrose [extracellular_0] ⇌ Pyruvate [cytosol_0] + 6-Phosphosucrose [cytosol_0] | several | - | unknown genes and fig|6666666.1014822.peg.2413 | -
rxn05567_c0: Galactitol transport via PEP:Pyr PTS | Phosphoenolpyruvate [cytosol_0] + Dulcose [extracellular_0] ⇌ Pyruvate [cytosol_0] + Galactitol 1-phosphate [cytosol_0] | several | - | unknown genes and fig|6666666.1014822.peg.2413 and unknown gene | -
rxn05485_c0: N-Acetyl-D-glucosamine transport via PEP:Pyr PTS | Phosphoenolpyruvate [cytosol_0] + N-Acetyl-D-glucosamine [extracellular_0] ⇌ Pyruvate [cytosol_0] + N-Acetyl-D-glucosamine 6-phosphate [cytosol_0] | several | - | (fig|6666666.1014822.peg.4399 or fig|6666666.1014822.peg.2445) and unknown gene and fig|6666666.1014822.peg.2413 and (fig|6666666.1014822.peg.2445 or fig|6666666.1014822.peg.4399) | -
rxn05501_c0: arbutin transport via PEP:Pyr PTS | Phosphoenolpyruvate [cytosol_0] + Ursin [extracellular_0] ⇌ Pyruvate [cytosol_0] + Arbutin-6P [cytosol_0] | several | - | unknown genes and fig|6666666.1014822.peg.4029 and fig|6666666.1014822.peg.4029 and fig|6666666.1014822.peg.2413 | -
rxn10184_c0: D-sorbitol transport via PEP:Pyr PTS | Phosphoenolpyruvate [cytosol_0] + Sorbitol [extracellular_0] ⇌ Pyruvate [cytosol_0] + Sorbitol 6-phosphate [cytosol_0] | several | - | unknown genes and fig|6666666.1014822.peg.2413 | -
rxn05610_c0: D-mannose transport via PEP:Pyr PTS | Phosphoenolpyruvate [cytosol_0] + D-Mannose [extracellular_0] ⇌ Pyruvate [cytosol_0] + D-mannose-6-phosphate [cytosol_0] | several | - | fig|6666666.1014822.peg.3608 and unknown gene and fig|6666666.1014822.peg.3608 and fig|6666666.1014822.peg.3608 and fig|6666666.1014822.peg.2413 | -
rxn05226_c0: D glucose transport via PEP Pyr PTS | D-Glucose [extracellular_0] + Phosphoenolpyruvate [cytosol_0] ⇌ Pyruvate [cytosol_0] + D-glucose-6-phosphate [cytosol_0] | several | - | (fig|6666666.1014822.peg.2620 and fig|6666666.1014822.peg.2620 and fig|6666666.1014822.peg.2412) or (fig|6666666.1014822.peg.2620 and unknown gene and fig|6666666.1014822.peg.2620 and fig|6666666.1014822.peg.2413 and fig|6666666.1014822.peg.2412) | -
rxn02005_c0: trehalose transport via PEP:Pyr PTS | Phosphoenolpyruvate [cytosol_0] + TRHL [extracellular_0] ⇌ Pyruvate [cytosol_0] + Trehalose 6-phosphate [cytosol_0] | several | - | fig|6666666.1014822.peg.2331 and fig|6666666.1014822.peg.2413 and fig|6666666.1014822.peg.2331 and unknown gene | -
rxn05563_c0: Glucose-6-phosphate transport via phosphate antiport | 2 Phosphate [cytosol_0] + D-glucose-6-phosphate [extracellular_0] ⇌ 2 Phosphate [extracellular_0] + D-glucose-6-phosphate [cytosol_0] | several | - | fig|6666666.1014822.peg.3766 | -
rxn10187_c0: Mannose-6-phosphate transport via phosphate antiport | 2 Phosphate [cytosol_0] + D-mannose-6-phosphate [extracellular_0] ⇌ 2 Phosphate [extracellular_0] + D-mannose-6-phosphate [cytosol_0] | several | - | fig|6666666.1014822.peg.3766 | -
rxn05221_c0: Na plus Proline L symporter | L-Proline [extracellular_0] + Na+ [extracellular_0] ⇌ L-Proline [cytosol_0] + Na+ [cytosol_0] | several | - | fig|6666666.1014822.peg.3900 | -
rxn05516_c0: Cadmium translocating P type ATPase | H2O [cytosol_0] + ATP [cytosol_0] + Cd2+ [cytosol_0] → ADP [cytosol_0] + Phosphate [cytosol_0] + H+ [cytosol_0] + Cd2+ [extracellular_0] | several | 3.6.3.3, 3.6.3.46, 3.A.3.-.- | fig|6666666.1014822.peg.4258 or fig|6666666.1014822.peg.4529 | -
rxn10147_c0: Cob(1)alamin transport via ABC system | H2O [cytosol_0] + ATP [cytosol_0] + Cbl [extracellular_0] → ADP [cytosol_0] + Phosphate [cytosol_0] + H+ [cytosol_0] + Cbl [cytosol_0] | several | 3.6.3.33 | unknown gene and fig|6666666.1014822.peg.3099 and unknown genes | -
rxn05316_c0: INSt2r | H+ [extracellular_0] + Inosine [extracellular_0] ⇌ H+ [cytosol_0] + Inosine [cytosol_0] | several | - | fig|6666666.1014822.peg.2223 | -
rxn05158_c0: ATP phosphohydrolase glycerol 3 phosphate importing | H2O [cytosol_0] + ATP [cytosol_0] + Glycerol-3-phosphate [extracellular_0] → ADP [cytosol_0] + Phosphate [cytosol_0] + H+ [cytosol_0] + Glycerol-3-phosphate [cytosol_0] | several | 3.6.3.20, 7.6.2.j | fig|6666666.1014822.peg.5100 or fig|6666666.1014822.peg.3616 | -
rxn05578_c0: glycerol-3-phosphate transport in via proton symport | H+ [extracellular_0] + Glycerol-3-phosphate [extracellular_0] ⇌ H+ [cytosol_0] + Glycerol-3-phosphate [cytosol_0] | several | - | fig|6666666.1014822.peg.604 | -
rxn05319_c0: H2Ot5 | H2O [cytosol_0] → H2O [extracellular_0] | several | - | unknown gene | -
rxn05298_c0: Na plus glutamate symport | L-Glutamate [extracellular_0] + Na+ [extracellular_0] ⇌ L-Glutamate [cytosol_0] + Na+ [cytosol_0] | several | - | fig|6666666.1014822.peg.2803 or fig|6666666.1014822.peg.1220 or fig|6666666.1014822.peg.3804 or fig|6666666.1014822.peg.2764 or fig|6666666.1014822.peg.904 | -
rxn05198_c0: Transport of cytidine extracellular | H+ [extracellular_0] + Cytidine [extracellular_0] ⇌ H+ [cytosol_0] + Cytidine [cytosol_0] | several | - | fig|6666666.1014822.peg.2223 | -
rxn10125_c0: NAD(P) transhydrogenase | NADH [cytosol_0] + NADP [cytosol_0] + 2 H+ [extracellular_0] ⇌ NAD [cytosol_0] + NADPH [cytosol_0] + 2 H+ [cytosol_0] | several | 1.6.1.1 | (unknown gene and fig|6666666.1014822.peg.1848) or fig|6666666.1014822.peg.1948 | -
rxn05200_c0: Transport of thymidine extracellular | H+ [extracellular_0] + Thymidine [extracellular_0] ⇌ H+ [cytosol_0] + Thymidine [cytosol_0] | several | - | fig|6666666.1014822.peg.2223 | -
rxn05539_c0: oligopeptide transporting ATPase | H2O [cytosol_0] + ATP [cytosol_0] + Cys-Gly [extracellular_0] → ADP [cytosol_0] + Phosphate [cytosol_0] + H+ [cytosol_0] + Cys-Gly [cytosol_0] | several | 3.6.3.23, 3.A.1.5.- | fig|6666666.1014822.peg.4407 | -
rxn05466_c0: Ammonia transport via diffusion | NH3 [extracellular_0] ⇌ NH3 [cytosol_0] | several | - | fig|6666666.1014822.peg.1309 or fig|6666666.1014822.peg.2166 | -
rxn10131_c0: arginine/ornithine antiporter | L-Arginine [extracellular_0] + Ornithine [cytosol_0] ⇌ L-Arginine [cytosol_0] + Ornithine [extracellular_0] | several | - | fig|6666666.1014822.peg.54 | -
rxn10181_c0: NMN permease | Nicotinamide ribonucleotide [extracellular_0] ⇌ Nicotinamide ribonucleotide [cytosol_0] | several | - | fig|6666666.1014822.peg.404 | -
rxn05535_c0: oligopeptide transporting ATPase | H2O [cytosol_0] + ATP [cytosol_0] + Gly-Met [extracellular_0] → ADP [cytosol_0] + Phosphate [cytosol_0] + H+ [cytosol_0] + Gly-Met [cytosol_0] | several | 3.6.3.23, 3.A.1.5.- | fig|6666666.1014822.peg.4407 | -
rxn05219_c0: nonpolar amino acid transporting ATPase | H2O [cytosol_0] + ATP [cytosol_0] + L-Methionine [extracellular_0] → ADP [cytosol_0] + Phosphate [cytosol_0] + L-Methionine [cytosol_0] + H+ [cytosol_0] | several | 3.6.3.22 | (fig|6666666.1014822.peg.378 or fig|6666666.1014822.peg.2325) and fig|6666666.1014822.peg.2326 and unknown gene | -
rxn10113_c0: cytochrome oxidase bo3 (ubiquinol-8: 2.5 protons) | 0.5 O2 [cytosol_0] + 2.5 H+ [cytosol_0] + Ubiquinol-8 [cytosol_0] → H2O [cytosol_0] + 2.5 H+ [extracellular_0] + Ubiquinone-8 [cytosol_0] | several | - | fig|6666666.1014822.peg.4500 or fig|6666666.1014822.peg.4502 or fig|6666666.1014822.peg.4503 or fig|6666666.1014822.peg.4501 or ((fig|6666666.1014822.peg.1291 or fig|6666666.1014822.peg.2748 or fig|6666666.1014822.peg.486) and (fig|6666666.1014822.peg.485 or fig|6666666.1014822.peg.2747 or fig|6666666.1014822.peg.1292)) or (fig|6666666.1014822.peg.2458 and unknown genes and fig|6666666.1014822.peg.1579 and unknown genes | -
rxn05317_c0: Transport of deoxyadenosine extracellular | H+ [extracellular_0] + Deoxyadenosine [extracellular_0] ⇌ H+ [cytosol_0] + Deoxyadenosine [cytosol_0] | several | - | unknown gene and fig|6666666.1014822.peg.2223 | -
rxn05150_c0: zinc transport via ABC system | H2O [cytosol_0] + ATP [cytosol_0] + Zn2+ [extracellular_0] → ADP [cytosol_0] + Phosphate [cytosol_0] + Zn2+ [cytosol_0] + H+ [cytosol_0] | several | 3.A.1.15.-, 7.2.2.s | unknown gene and fig|6666666.1014822.peg.2467 and unknown gene | -
rxn05199_c0: Uridine permease | H+ [extracellular_0] + Uridine [extracellular_0] ⇌ H+ [cytosol_0] + Uridine [cytosol_0] | several | - | fig|6666666.1014822.peg.2223 | -
rxn10162_c0: Hexadecanoate transport via proton symport | H+ [extracellular_0] + Palmitate [extracellular_0] ⇌ H+ [cytosol_0] + Palmitate [cytosol_0] | several | - | fig|6666666.1014822.peg.4350 or fig|6666666.1014822.peg.1806 or fig|6666666.1014822.peg.3242 or fig|6666666.1014822.peg.4511 or fig|6666666.1014822.peg.774 or fig|6666666.1014822.peg.3140 or fig|6666666.1014822.peg.4349 | -
rxn05164_c0: ATP phosphohydrolase polar amino acid importing | H2O [cytosol_0] + ATP [cytosol_0] + L-Histidine [extracellular_0] → ADP [cytosol_0] + Phosphate [cytosol_0] + H+ [cytosol_0] + L-Histidine [cytosol_0] | several | 3.6.3.21 | fig|6666666.1014822.peg.2646 | -
rxn05533_c0: oligopeptide transporting ATPase | H2O [cytosol_0] + ATP [cytosol_0] + ala-L-asp-L [extracellular_0] → ADP [cytosol_0] + Phosphate [cytosol_0] + H+ [cytosol_0] + ala-L-asp-L [cytosol_0] | several | 3.6.3.23, 3.A.1.5.- | fig|6666666.1014822.peg.4407 | -
rxn05205_c0: Transport of deoxycytidine extracellular | H+ [extracellular_0] + Deoxycytidine [extracellular_0] ⇌ H+ [cytosol_0] + Deoxycytidine [cytosol_0] | several | - | fig|6666666.1014822.peg.2223 | -
rxn05612_c0: melibiose transport in via symport | H+ [extracellular_0] + Melibiose [extracellular_0] ⇌ H+ [cytosol_0] + Melibiose [cytosol_0] | several | - | fig|6666666.1014822.peg.4012 | -
rxn12850_c0: Gly-Phe ABC transporters | H2O [cytosol_0] + ATP [cytosol_0] + Gly-Phe [extracellular_0] → ADP [cytosol_0] + Phosphate [cytosol_0] + H+ [cytosol_0] + Gly-Phe [cytosol_0] | several | 3.A.1.5.- | fig|6666666.1014822.peg.4407 | -
rxn05307_c0: SERt2 | L-Serine [extracellular_0] + H+ [extracellular_0] ⇌ L-Serine [cytosol_0] + H+ [cytosol_0] | several | 2.A.42.-.- | fig|6666666.1014822.peg.313 | -
rxn05188_c0: ferrichrome transport via ABC system | H2O [cytosol_0] + ATP [cytosol_0] + Ferrichrome [extracellular_0] → ADP [cytosol_0] + Phosphate [cytosol_0] + H+ [cytosol_0] + Ferrichrome [cytosol_0] | several | - | fig|6666666.1014822.peg.592 and fig|6666666.1014822.peg.593 and fig|6666666.1014822.peg.591 and unknown gene | -
rxn05183_c0: D methionine transport via ABC system | H2O [cytosol_0] + ATP [cytosol_0] + D-Methionine [extracellular_0] → ADP [cytosol_0] + Phosphate [cytosol_0] + H+ [cytosol_0] + D-Methionine [cytosol_0] | several | 7.4.2.j | unknown gene and (fig|6666666.1014822.peg.378 or fig|6666666.1014822.peg.2325) and fig|6666666.1014822.peg.2326 | -
rxn05217_c0: Aspartate-H+ symport | L-Aspartate [extracellular_0] + H+ [extracellular_0] ⇌ L-Aspartate [cytosol_0] + H+ [cytosol_0] | several | - | unknown gene and fig|6666666.1014822.peg.3643 | -
rxn05496_c0: L-alanine transport in via proton symport | L-Alanine [extracellular_0] + H+ [extracellular_0] ⇌ L-Alanine [cytosol_0] + H+ [cytosol_0] | several | - | fig|6666666.1014822.peg.3026 or fig|6666666.1014822.peg.1519 | -
rxn12848_c0: Gly-Cys ABC transporters | H2O [cytosol_0] + ATP [cytosol_0] + Gly-Cys [extracellular_0] → ADP [cytosol_0] + Phosphate [cytosol_0] + H+ [cytosol_0] + Gly-Cys [cytosol_0] | several | 3.A.1.5.- | fig|6666666.1014822.peg.4407 | -
rxn09688_c0: deoxyguanosine transport in via proton symport | H+ [extracellular_0] + Deoxyguanosine [extracellular_0] ⇌ H+ [cytosol_0] + Deoxyguanosine [cytosol_0] | several | - | fig|6666666.1014822.peg.2223 | -
rxn05202_c0: Xanthine ion-coupled transport | H+ [extracellular_0] + XAN [extracellular_0] ⇌ H+ [cytosol_0] + XAN [cytosol_0] | several | 2.A.40.-.- | fig|6666666.1014822.peg.3669 | -
rxn05547_c0: oligopeptide transporting ATPase | H2O [cytosol_0] + ATP [cytosol_0] + Gly-Gln [extracellular_0] → ADP [cytosol_0] + Phosphate [cytosol_0] + H+ [cytosol_0] + Gly-Gln [cytosol_0] | several | 3.6.3.23, 3.A.1.5.- | fig|6666666.1014822.peg.4407 | -
rxn05508_c0: L-asparagine transport in via proton symport | H+ [extracellular_0] + L-Asparagine [extracellular_0] ⇌ H+ [cytosol_0] + L-Asparagine [cytosol_0] | several | - | fig|6666666.1014822.peg.3643 | -
rxn10133_c0: 3-phenylpropionate transport via proton symport, reversible | H+ [extracellular_0] + Phenylpropanoate [extracellular_0] ⇌ H+ [cytosol_0] + Phenylpropanoate [cytosol_0] | several | - | fig|6666666.1014822.peg.37 | -
rxn09687_c0: deoxyinosine transport in via proton symport | H+ [extracellular_0] + Deoxyinosine [extracellular_0] ⇌ H+ [cytosol_0] + Deoxyinosine [cytosol_0] | several | - | fig|6666666.1014822.peg.2223 | -
rxn05608_c0: ATP phosphohydrolase disaccharide importing | H2O [cytosol_0] + ATP [cytosol_0] + Amylotriose [extracellular_0] → ADP [cytosol_0] + Phosphate [cytosol_0] + H+ [cytosol_0] + Amylotriose [cytosol_0] | several | 3.6.3.18 | (fig|6666666.1014822.peg.703 or fig|6666666.1014822.peg.2324) or unknown genes and (fig|6666666.1014822.peg.3554 or fig|6666666.1014822.peg.3612 or fig|6666666.1014822.peg.2264) and unknown gene) | -
rxn05494_c0: D alanine transport via proton symport | H+ [extracellular_0] + D-Alanine [extracellular_0] ⇌ H+ [cytosol_0] + D-Alanine [cytosol_0] | several | 2.A.3.1.- | fig|6666666.1014822.peg.3026 or fig|6666666.1014822.peg.1519 | -
rxn05527_c0: cytosine transport in via proton symport | H+ [extracellular_0] + Cytosine [extracellular_0] ⇌ H+ [cytosol_0] + Cytosine [cytosol_0] | several | - | unknown gene and fig|6666666.1014822.peg.4891 | -
rxn10571_c0: Mg2 plus importing ATPase | H2O [cytosol_0] + ATP [cytosol_0] + Mg [extracellular_0] → ADP [cytosol_0] + Phosphate [cytosol_0] + H+ [cytosol_0] + Mg [cytosol_0] | several | 3.6.3.2, 7.2.2.m | unknown gene | -
rxn05170_c0: Maltose-ABC transport | H2O [cytosol_0] + ATP [cytosol_0] + Maltose [extracellular_0] → ADP [cytosol_0] + Phosphate [cytosol_0] + H+ [cytosol_0] + Maltose [cytosol_0] | several | 3.6.3.18, 3.6.3.19, 3.A.1.1.- | (fig|6666666.1014822.peg.703 or fig|6666666.1014822.peg.2324) or (fig|6666666.1014822.peg.3612 or fig|6666666.1014822.peg.2264 or fig|6666666.1014822.peg.3554) | -
rxn05602_c0: L-lactate reversible transport via proton symport | H+ [extracellular_0] + L-Lactate [extracellular_0] ⇌ H+ [cytosol_0] + L-Lactate [cytosol_0] | several | - | fig|6666666.1014822.peg.3745 | -
rxn05312_c0: Inorganic phosphate transporter | Phosphate [cytosol_0] + H+ [cytosol_0] → Phosphate [extracellular_0] + H+ [extracellular_0] | several | 2.A.20.-.- | fig|6666666.1014822.peg.1599 | -
rxn05663_c0: L-tryptophan transport in via proton symport | L-Tryptophan [extracellular_0] + H+ [extracellular_0] ⇌ L-Tryptophan [cytosol_0] + H+ [cytosol_0] | several | 2.A.3.1.- | fig|6666666.1014822.peg.4144 | -
rxn12851_c0: Gly-Try ABC transporters | H2O [cytosol_0] + ATP [cytosol_0] + Gly-Tyr [extracellular_0] → ADP [cytosol_0] + Phosphate [cytosol_0] + H+ [cytosol_0] + Gly-Tyr [cytosol_0] | several | 3.A.1.5.- | fig|6666666.1014822.peg.4407 | -
rxn05153_c0: sulfate transporting ATPase | H2O [cytosol_0] + ATP [cytosol_0] + Sulfate [extracellular_0] → ADP [cytosol_0] + Phosphate [cytosol_0] + Sulfate [cytosol_0] + H+ [cytosol_0] | several | 3.6.3.25 | fig|6666666.1014822.peg.2416 | -
rxn05651_c0: sulfate transport in via proton symport | Sulfate [extracellular_0] + H+ [extracellular_0] ⇌ Sulfate [cytosol_0] + H+ [cytosol_0] | several | 2.A.53.-.- | fig|6666666.1014822.peg.3016 or fig|6666666.1014822.peg.2603 | -
rxn05195_c0: ATP phosphohydrolase ferric ion transporting | H2O [cytosol_0] + ATP [cytosol_0] + fe3 [extracellular_0] → ADP [cytosol_0] + Phosphate [cytosol_0] + H+ [cytosol_0] + fe3 [cytosol_0] | several | 3.6.3.30, 7.2.2.e | unknown gene | -
rxn05209_c0: Proton sodium antiport | H+ [cytosol_0] + Na+ [extracellular_0] ⇌ H+ [extracellular_0] + Na+ [cytosol_0] | several | - | fig|6666666.1014822.peg.2492 or fig|6666666.1014822.peg.271 or fig|6666666.1014822.peg.871 or (fig|6666666.1014822.peg.871 and fig|6666666.1014822.peg.669) | -
rxn10121_c0: Nitrate reductase (Menaquinol-8) | 2 H+ [cytosol_0] + Nitrate [cytosol_0] + Menaquinol 8 [cytosol_0] ⇌ H2O [cytosol_0] + 2 H+ [extracellular_0] + Nitrite [cytosol_0] + Menaquinone 8 [cytosol_0] | several | - | fig|6666666.1014822.peg.5057 or fig|6666666.1014822.peg.1912 | -
rxn10163_c0: Tetradecanoate transport via proton symport | H+ [extracellular_0] + Myristic acid [extracellular_0] ⇌ H+ [cytosol_0] + Myristic acid [cytosol_0] | several | - | fig|6666666.1014822.peg.3140 or fig|6666666.1014822.peg.4349 or fig|6666666.1014822.peg.4511 or fig|6666666.1014822.peg.774 or fig|6666666.1014822.peg.3242 or fig|6666666.1014822.peg.4350 or fig|6666666.1014822.peg.1806 | -
rxn10120_c0: Nitrate reductase (Ubiquinol-8) | 2 H+ [cytosol_0] + Nitrate [cytosol_0] + Ubiquinol-8 [cytosol_0] → H2O [cytosol_0] + 2 H+ [extracellular_0] + Nitrite [cytosol_0] + Ubiquinone-8 [cytosol_0] | several | 1.7.99.4 | fig|6666666.1014822.peg.3150 and fig|6666666.1014822.peg.3151 and unknown genes | -
rxn05613_c0: L-methionine S-oxide transport via ABC system | H2O [cytosol_0] + ATP [cytosol_0] + L-Methionine S-oxide [extracellular_0] → ADP [cytosol_0] + Phosphate [cytosol_0] + H+ [cytosol_0] + L-Methionine S-oxide [cytosol_0] | several | - | unknown gene and (fig|6666666.1014822.peg.2325 or fig|6666666.1014822.peg.378) and fig|6666666.1014822.peg.2326 | -
rxn10343_c0: Mercury (Hg+2) ABC transporter | H2O [cytosol_0] + ATP [cytosol_0] + Hg2+ [cytosol_0] → ADP [cytosol_0] + Phosphate [cytosol_0] + H+ [cytosol_0] + Hg2+ [extracellular_0] | several | - | fig|6666666.1014822.peg.4529 or fig|6666666.1014822.peg.4258 | -
rxn05544_c0: oligopeptide transporting ATPase | H2O [cytosol_0] + ATP [cytosol_0] + Ala-Leu [extracellular_0] → ADP [cytosol_0] + Phosphate [cytosol_0] + H+ [cytosol_0] + Ala-Leu [cytosol_0] | several | 3.6.3.23, 3.A.1.5.- | fig|6666666.1014822.peg.4407 | -
rxn05537_c0: oligopeptide transporting ATPase | H2O [cytosol_0] + ATP [cytosol_0] + gly-asp-L [extracellular_0] → ADP [cytosol_0] + Phosphate [cytosol_0] + H+ [cytosol_0] + gly-asp-L [cytosol_0] | several | 3.6.3.23 | fig|6666666.1014822.peg.4407 | -
rxn05189_c0: Fe(III)dicitrate-ABC transport | H2O [cytosol_0] + ATP [cytosol_0] + Fe(III)dicitrate [extracellular_0] → ADP [cytosol_0] + Phosphate [cytosol_0] + H+ [cytosol_0] + Fe(III)dicitrate [cytosol_0] | several | 3.6.3.34, 7.2.2.r | unknown gene and fig|6666666.1014822.peg.4163 | -
rxn05313_c0: phosphate transport inout via three Na plus symporter | Phosphate [extracellular_0] + 3 Na+ [extracellular_0] ⇌ Phosphate [cytosol_0] + 3 Na+ [cytosol_0] | several | 2.A.58.-.- | fig|6666666.1014822.peg.1498 | -
rxn05154_c0: ATP phosphohydrolase polar amino acid importing | H2O [cytosol_0] + ATP [cytosol_0] + L-Arginine [extracellular_0] → ADP [cytosol_0] + Phosphate [cytosol_0] + L-Arginine [cytosol_0] + H+ [cytosol_0] | several | 3.6.3.21, 3.A.1.3.- | fig|6666666.1014822.peg.1228 or fig|6666666.1014822.peg.1226 or fig|6666666.1014822.peg.1229 | -
rxn10806_c0: cytochrome oxidase bd (menaquinol-8: 2 protons) | 0.5 O2 [cytosol_0] + 2 H+ [cytosol_0] + Menaquinol 8 [cytosol_0] → H2O [cytosol_0] + 2 H+ [extracellular_0] + Menaquinone 8 [cytosol_0] | several | - | fig|6666666.1014822.peg.4500 or (fig|6666666.1014822.peg.2747 or fig|6666666.1014822.peg.485 or fig|6666666.1014822.peg.1292) or fig|6666666.1014822.peg.1579 or fig|6666666.1014822.peg.4502 or (fig|6666666.1014822.peg.2748 or fig|6666666.1014822.peg.486 or fig|6666666.1014822.peg.1291) or fig|6666666.1014822.peg.2458 or fig|6666666.1014822.peg.4503 or fig|6666666.1014822.peg.4501 | -
rxn05201_c0: Hypoxanthine ion-coupled transport | H+ [extracellular_0] + HYXN [extracellular_0] ⇌ H+ [cytosol_0] + HYXN [cytosol_0] | several | - | fig|6666666.1014822.peg.2291 or fig|6666666.1014822.peg.3668 or fig|6666666.1014822.peg.1074 | -
rxn05538_c0: Dipeptide transport via ABC system (gly-pro-L) | H2O [cytosol_0] + ATP [cytosol_0] + gly-pro-L [extracellular_0] → ADP [cytosol_0] + Phosphate [cytosol_0] + H+ [cytosol_0] + gly-pro-L [cytosol_0] | several | 3.A.1.5.- | fig|6666666.1014822.peg.4407 | -
rxn10043_c0: cytochrome-c oxidase (H+/e- = 2) | 0.5 O2 [cytosol_0] + 6 H+ [cytosol_0] + 2 Cytochrome c2+ [cytosol_0] ⇌ H2O [cytosol_0] + 4 H+ [extracellular_0] + 2 Cytochrome c3+ [cytosol_0] | several | 1.9.3.1 | fig|6666666.1014822.peg.4928 and fig|6666666.1014822.peg.4926 and fig|6666666.1014822.peg.4925 and unknown gene | -
rxn10174_c0: maltohexaose transport via ABC system | H2O [cytosol_0] + ATP [cytosol_0] + Maltohexaose [extracellular_0] → ADP [cytosol_0] + Phosphate [cytosol_0] + H+ [cytosol_0] + Maltohexaose [cytosol_0] | several | - | (fig|6666666.1014822.peg.2324 or fig|6666666.1014822.peg.703) or (fig|6666666.1014822.peg.3612 or fig|6666666.1014822.peg.2264 or fig|6666666.1014822.peg.3554) | -
rxn12849_c0: Gly-Leu ABC transporters | H2O [cytosol_0] + ATP [cytosol_0] + Gly-Leu [extracellular_0] → ADP [cytosol_0] + Phosphate [cytosol_0] + H+ [cytosol_0] + Gly-Leu [cytosol_0] | several | 3.A.1.5.- | fig|6666666.1014822.peg.4407 | -
rxn05301_c0: TYRt6 | H+ [extracellular_0] + L-Tyrosine [extracellular_0] ⇌ H+ [cytosol_0] + L-Tyrosine [cytosol_0] | several | 2.A.3.1.- | fig|6666666.1014822.peg.5237 or fig|6666666.1014822.peg.3595 or fig|6666666.1014822.peg.311 | -
rxn05468_c0: O2 transport via diffusion | O2 [extracellular_0] ⇌ O2 [cytosol_0] | several | - | unknown gene | -
rxn09692_c0: choline transport via proton symport | H+ [extracellular_0] + Choline [extracellular_0] ⇌ H+ [cytosol_0] + Choline [cytosol_0] | several | - | fig|6666666.1014822.peg.2867 or fig|6666666.1014822.peg.2868 or fig|6666666.1014822.peg.3497 | -
rxn05534_c0: Dipeptide transport via ABC system (gly-glu) | H2O [cytosol_0] + ATP [cytosol_0] + gly-glu-L [extracellular_0] → ADP [cytosol_0] + Phosphate [cytosol_0] + H+ [cytosol_0] + gly-glu-L [cytosol_0] | several | - | fig|6666666.1014822.peg.4407 | -
rxn05540_c0: oligopeptide transporting ATPase | H2O [cytosol_0] + ATP [cytosol_0] + Ala-Gln [extracellular_0] → ADP [cytosol_0] + Phosphate [cytosol_0] + H+ [cytosol_0] + Ala-Gln [cytosol_0] | several | 3.6.3.23, 3.A.1.5.- | fig|6666666.1014822.peg.4407 | -
rxn05197_c0: Uracil permease | H+ [extracellular_0] + Uracil [extracellular_0] ⇌ H+ [cytosol_0] + Uracil [cytosol_0] | several | 2.A.40.-.- | fig|6666666.1014822.peg.2389 | -
rxn05536_c0: Dipeptide transport via ABC system (met-ala) | H2O [cytosol_0] + ATP [cytosol_0] + met-L-ala-L [extracellular_0] → ADP [cytosol_0] + Phosphate [cytosol_0] + H+ [cytosol_0] + met-L-ala-L [cytosol_0] | several | 3.A.1.5.- | fig|6666666.1014822.peg.4407 | -
rxn05546_c0: Dipeptide transport via ABC system (gly-asn) | H2O [cytosol_0] + ATP [cytosol_0] + gly-asn-L [extracellular_0] → ADP [cytosol_0] + Phosphate [cytosol_0] + H+ [cytosol_0] + gly-asn-L [cytosol_0] | several | 3.A.1.5.- | fig|6666666.1014822.peg.4407 | -
rxn10161_c0: Octadecanoate transport via proton symport | H+ [extracellular_0] + ocdca [extracellular_0] ⇌ H+ [cytosol_0] + ocdca [cytosol_0] | several | - | fig|6666666.1014822.peg.4350 or fig|6666666.1014822.peg.1806 or fig|6666666.1014822.peg.3242 or fig|6666666.1014822.peg.4511 or fig|6666666.1014822.peg.774 or fig|6666666.1014822.peg.3140 or fig|6666666.1014822.peg.4349 | -
rxn05206_c0: Potassium uptake | K+ [extracellular_0] ⇌ K+ [cytosol_0] | several | 1.A.1.-.- | fig|6666666.1014822.peg.1286 or fig|6666666.1014822.peg.560 or fig|6666666.1014822.peg.3444 | -
rxn05543_c0: oligopeptide transporting ATPase | H2O [cytosol_0] + ATP [cytosol_0] + Ala-His [extracellular_0] → ADP [cytosol_0] + Phosphate [cytosol_0] + H+ [cytosol_0] + Ala-His [cytosol_0] | several | 3.6.3.23, 3.A.1.5.- | fig|6666666.1014822.peg.4407 | -
rxn05177_c0: thiamine transport via ABC system | H2O [cytosol_0] + ATP [cytosol_0] + Thiamin [extracellular_0] → ADP [cytosol_0] + Phosphate [cytosol_0] + H+ [cytosol_0] + Thiamin [cytosol_0] | several | 7.6.2.p | fig|6666666.1014822.peg.204 and fig|6666666.1014822.peg.206 and fig|6666666.1014822.peg.205 | -
rxn05605_c0: Maltose permease MAL31 | H+ [extracellular_0] + L-Malate [extracellular_0] ⇌ H+ [cytosol_0] + L-Malate [cytosol_0] | several | 2.A.56.-.- | fig|6666666.1014822.peg.3643 | -
rxn10188_c0: Fucose 1-phosphate transport via phosphate antiport | 2 Phosphate [cytosol_0] + L-Fucose 1-phosphate [extracellular_0] ⇌ 2 Phosphate [extracellular_0] + L-Fucose 1-phosphate [cytosol_0] | several | - | fig|6666666.1014822.peg.3766 | -
rxn05305_c0: L lysine transport out via proton antiport reversible | L-Lysine [cytosol_0] + H+ [extracellular_0] ⇌ L-Lysine [extracellular_0] + H+ [cytosol_0] | several | - | fig|6666666.1014822.peg.3018 or fig|6666666.1014822.peg.698 or fig|6666666.1014822.peg.4435 or fig|6666666.1014822.peg.4465 or fig|6666666.1014822.peg.4901 or fig|6666666.1014822.peg.3170 or fig|6666666.1014822.peg.4359 | -
rxn05467_c0: CO2 transporter via diffusion | CO2 [extracellular_0] ⇌ CO2 [cytosol_0] | several | - | unknown gene | -
rxn10474_c0: cobalt transport in/out via permease (no H+) | Co2+ [extracellular_0] → Co2+ [cytosol_0] | several | - | unknown gene | -
rxn05514_c0: calcium transport in/out via proton antiporter | Ca2+ [extracellular_0] + H+ [cytosol_0] → H+ [extracellular_0] + Ca2+ [cytosol_0] | several | 2.A.19.-.- | unknown gene | -
rxn05148_c0: Heme transport via ABC system | Heme [extracellular_0] + H2O [cytosol_0] + ATP [cytosol_0] → ADP [cytosol_0] + H+ [cytosol_0] + Heme [cytosol_0] + Phosphate [cytosol_0] | several | - | unknown gene | -
rxn05175_c0: spermidine transport via ABC system | Spermidine [extracellular_0] + ATP [cytosol_0] + H2O [cytosol_0] → ADP [cytosol_0] + Spermidine [cytosol_0] + H+ [cytosol_0] + Phosphate [cytosol_0] | several | 3.6.3.31 | unknown gene | -
rxn10473_c0: chlorideion transport out via diffusion | Cl- [extracellular_0] → Cl- [cytosol_0] | several | - | unknown gene | -
rxn05618_c0: manganese transport in via proton symport | H+ [extracellular_0] + Mn2+ [extracellular_0] → H+ [cytosol_0] + Mn2+ [cytosol_0] | several | 2.A.55.-.- | unknown gene | -
rxn05179_c0: nonpolar amino acid transporting ATPase | L-Isoleucine [extracellular_0] + H2O [cytosol_0] + ATP [cytosol_0] → ADP [cytosol_0] + H+ [cytosol_0] + L-Isoleucine [cytosol_0] + Phosphate [cytosol_0] | several | 3.6.3.22 | unknown gene | -
rxn10481_c0: Copper transport via ABC system | H2O [cytosol_0] + ATP [cytosol_0] + Cu2+ [extracellular_0] → ADP [cytosol_0] + Phosphate [cytosol_0] + Cu2+ [cytosol_0] + H+ [cytosol_0] | several | - | fig|6666666.1014822.peg.4258 or fig|6666666.1014822.peg.1325 or fig|6666666.1014822.peg.4529 | -
rxn05528_c0: Copper transporting ATPase | H2O [cytosol_0] + ATP [cytosol_0] + Cu2+ [cytosol_0] → ADP [cytosol_0] + Phosphate [cytosol_0] + Cu2+ [extracellular_0] + H+ [cytosol_0] | several | 3.6.3.-, 3.6.3.4, 3.A.3.-.- | fig|6666666.1014822.peg.4258 or fig|6666666.1014822.peg.1325 or fig|6666666.1014822.peg.4529 | -